Biosynthesis of nucleotide sugars - Chlamydia trachomatis G/9768
KEGG pathway ctw01250
Organism: Chlamydia trachomatis G/9768 (Prokaryotes > Bacteria > Chlamydiota > Chlamydia)
Genes are placed on KEGG's reference pathway by orthology. The organism may not use every step.
Class: Pathway map

[UDP-GlcNAc biosynthesis, prokaryotes, Fru-6P => UDP-GlcNAc (module M00909, complete in this genome)]
(1) D-Fructose 6-phosphate => D-Glucosamine 6-phosphate. L-Glutamine + D-Fructose 6-phosphate <=> L-Glutamate + D-Glucosamine 6-phosphate (R00768, EC 2.6.1.16). Catalysed by glutamine---fructose-6-phosphate transaminase (isomerizing): G9768_04335.
(2) D-Glucosamine 6-phosphate => alpha-D-Glucosamine 1-phosphate. alpha-D-Glucosamine 1-phosphate <=> D-Glucosamine 6-phosphate (R02060, EC 5.4.2.10). Catalysed by phosphoglucosamine mutase: glmM (G9768_04330).
(3) alpha-D-Glucosamine 1-phosphate => N-Acetyl-alpha-D-glucosamine 1-phosphate. Acetyl-CoA + alpha-D-Glucosamine 1-phosphate <=> CoA + N-Acetyl-alpha-D-glucosamine 1-phosphate (R05332, EC 2.3.1.157). Catalysed by glucosamine-1-phosphate N-acetyltransferase: G9768_03305.
(4) N-Acetyl-alpha-D-glucosamine 1-phosphate => UDP-N-acetyl-alpha-D-glucosamine. UTP + N-Acetyl-alpha-D-glucosamine 1-phosphate <=> Diphosphate + UDP-N-acetyl-alpha-D-glucosamine (R00416, EC 2.7.7.23). Catalysed by UDP-N-acetylglucosamine/UDP-N-acetylgalactosamine diphosphorylase: G9768_03785.

[UDP-MurNAc biosynthesis, Fru-6P => UDP-MurNAc (module M00995, partly present)]
(1) D-Fructose 6-phosphate => D-Glucosamine 6-phosphate. Reaction R00768 (G9768_04335), as in step 1 of module M00909.
(2) D-Glucosamine 6-phosphate => alpha-D-Glucosamine 1-phosphate. Reaction R02060 (glmM), as in step 2 of module M00909.
(3) alpha-D-Glucosamine 1-phosphate => N-Acetyl-alpha-D-glucosamine 1-phosphate. Reaction R05332 (G9768_03305), as in step 3 of module M00909.
(4) N-Acetyl-alpha-D-glucosamine 1-phosphate => UDP-N-acetyl-alpha-D-glucosamine. Reaction R00416 (G9768_03785), as in step 4 of module M00909.
(5) UDP-N-acetyl-alpha-D-glucosamine => UDP-N-acetyl-3-(1-carboxyvinyl)-D-glucosamine. Phosphoenolpyruvate + UDP-N-acetyl-alpha-D-glucosamine <=> UDP-N-acetyl-3-(1-carboxyvinyl)-D-glucosamine + Orthophosphate (R00660, EC 2.5.1.7). Catalysed by UDP-N-acetylglucosamine 1-carboxyvinyltransferase: G9768_02375.
(6) UDP-N-acetyl-3-(1-carboxyvinyl)-D-glucosamine => UDP-N-acetylmuramate. UDP-N-acetylmuramate + NAD+ <=> UDP-N-acetyl-3-(1-carboxyvinyl)-D-glucosamine + NADH + H+ (R03191, EC 1.3.1.98). Catalysed by UDP-N-acetylmuramate dehydrogenase: murB (G9768_04415). Alternatively: UDP-N-acetylmuramate + NADP+ <=> UDP-N-acetyl-3-(1-carboxyvinyl)-D-glucosamine + NADPH + H+ (R03192, EC 1.3.1.98). Catalysed by UDP-N-acetylmuramate dehydrogenase: murB.

[CMP-KDO biosynthesis, ribulose-5P => CMP-KDO (module M00063, partly present)]
(1) D-Ribulose 5-phosphate => D-Arabinose 5-phosphate. D-Arabinose 5-phosphate <=> D-Ribulose 5-phosphate (R01530, EC 5.3.1.13). Catalysed by arabinose-5-phosphate isomerase: G9768_02060.
(2) D-Arabinose 5-phosphate => 3-Deoxy-D-manno-octulosonate 8-phosphate. 3-Deoxy-D-manno-octulosonate 8-phosphate + Orthophosphate <=> Phosphoenolpyruvate + D-Arabinose 5-phosphate + H2O (R03254, EC 2.5.1.55). Catalysed by 2-dehydro-3-deoxyphosphooctonate aldolase (KDO 8-P synthase): G9768_03450.
(3) 3-Deoxy-D-manno-octulosonate 8-phosphate => 3-Deoxy-D-manno-octulosonate. Reaction R03350. No gene is listed for this step.
(4) 3-Deoxy-D-manno-octulosonate => CMP-3-deoxy-D-manno-octulosonate. CTP + 3-Deoxy-D-manno-octulosonate <=> Diphosphate + CMP-3-deoxy-D-manno-octulosonate (R03351, EC 2.7.7.38). Catalysed by 3-deoxy-manno-octulosonate cytidylyltransferase (CMP-KDO synthetase): G9768_00940.

[Further reactions]
- D-Mannose 6-phosphate <=> D-Mannose 1-phosphate (R01818, EC 5.4.2.8). Catalysed by phosphomannomutase: G9768_01515.
- N-Acetyl-alpha-D-galactosamine 1-phosphate => UDP-N-acetyl-D-galactosamine. UTP + N-Acetyl-alpha-D-galactosamine 1-phosphate <=> Diphosphate + UDP-N-acetyl-D-galactosamine (R10183, EC 2.7.7.83). Catalysed by UDP-N-acetylglucosamine/UDP-N-acetylgalactosamine diphosphorylase: G9768_03785.
- D-Glucose 1-phosphate => ADP-glucose. ATP + D-Glucose 1-phosphate <=> Diphosphate + ADP-glucose (R00948, EC 2.7.7.27). Catalysed by glucose-1-phosphate adenylyltransferase: G9768_02565.
- alpha-D-Glucose 6-phosphate <=> D-Fructose 6-phosphate (R13199, EC 5.3.1.9). Catalysed by glucose-6-phosphate isomerase: pgi (G9768_01950).

[Modules complete in this genome]
- UDP-GlcNAc biosynthesis, prokaryotes, Fru-6P => UDP-GlcNAc (M00909)
